Metabolic pathways - Amycolatopsis orientalis (part 10 of 10)
KEGG pathway aori01100
Organism: Amycolatopsis orientalis (Prokaryotes > Bacteria > Actinomycetota > Amycolatopsis)
Genes are placed on KEGG's reference pathway by orthology. The organism may not use every step.

Further reactions:
  D-Glucosamine <=> D-Glucosaminide. D-Glucosamine + D-Glucosaminide <=> D-Glucosaminide + H2O (R01966, EC 3.2.1.165). Catalysed by exo-1,4-beta-D-glucosaminidase: SD37_25235.
  O-Acetyl-L-homoserine <=> L-Homocysteine. O-Acetyl-L-homoserine + Thiosulfate + Thioredoxin + H+ <=> L-Homocysteine + Sulfite + Thioredoxin disulfide + Acetate (R02026). Catalysed by cystathionine gamma-synthase: SD37_06050, SD37_41545; O-acetylhomoserine (thiol)-lyase: SD37_06910, SD37_29105.
  Imidazole-4-acetaldehyde <=> Imidazole-4-acetate. Imidazole-4-acetaldehyde + NAD+ + H2O <=> Imidazole-4-acetate + NADH + H+ (R04065, EC 1.2.1.3). Catalysed by aldehyde dehydrogenase (NAD+): SD37_09460, SD37_20705, SD37_36820.
  N-Methylhistamine <=> Methylimidazole acetaldehyde. N-Methylhistamine + H2O + Oxygen <=> Methylimidazole acetaldehyde + Ammonia + Hydrogen peroxide (R04674, EC 1.4.3.4). Catalysed by monoamine oxidase: SD37_33410.
  Nicotinamide-beta-riboside <=> Nicotinamide. Nicotinamide-beta-riboside + Orthophosphate <=> Nicotinamide + alpha-D-Ribose 1-phosphate (R02294, EC 2.4.2.1). Catalysed by purine-nucleoside phosphorylase: SD37_36725.
  Nicotinamide-beta-riboside <=> Nicotinamide D-ribonucleotide. Nicotinamide D-ribonucleotide + H2O <=> Nicotinamide-beta-riboside + Orthophosphate (R02323, EC 3.1.3.5). Catalysed by 5'-nucleotidase: SD37_00990; 5'-nucleotidase: SD37_03980; 5'/3'-nucleotidase: SD37_17255.
  Nicotinamide D-ribonucleotide <=> NAD+. NAD+ + H2O <=> AMP + Nicotinamide D-ribonucleotide (R00103, EC 3.6.1.22, 3.6.1.9). Catalysed by NAD+ diphosphatase: SD37_35475; nucleoside triphosphate diphosphatase: SD37_10510.
  Nicotinamide D-ribonucleotide <=> NAD+. ATP + Nicotinamide D-ribonucleotide <=> Diphosphate + NAD+ (R00137, EC 2.7.7.18). Catalysed by nicotinate-nucleotide adenylyltransferase: SD37_31110.
  Nicotinamide D-ribonucleotide <=> Nicotinate D-ribonucleotide. Nicotinamide D-ribonucleotide + H2O <=> Nicotinate D-ribonucleotide + Ammonia (R02322, EC 3.5.1.42). Catalysed by nicotinamide-nucleotide amidase: SD37_12335.
  L-Rhamnose <=> L-Rhamnulose (R02437, EC 5.3.1.14). Catalysed by L-rhamnose isomerase / sugar isomerase: SD37_16560.
  L-Rhamnulose <=> L-Rhamnulose 1-phosphate. ATP + L-Rhamnulose <=> ADP + L-Rhamnulose 1-phosphate (R03014, EC 2.7.1.5). Catalysed by rhamnulokinase: SD37_16570.
  Deoxycytidine <=> Deoxyuridine. Deoxycytidine + H2O <=> Deoxyuridine + Ammonia (R02485, EC 3.5.4.5). Catalysed by cytidine deaminase: SD37_36915.
  Deoxyuridine <=> dUMP. ATP + Deoxyuridine <=> ADP + dUMP (R02099, EC 2.7.1.21). Catalysed by thymidine kinase: SD37_20420.
  Deoxyuridine <=> dUMP. dUMP + H2O <=> Deoxyuridine + Orthophosphate (R02102, EC 3.1.3.5). Catalysed by 5'-nucleotidase: SD37_00990; 5'-nucleotidase: SD37_03980; 5'/3'-nucleotidase: SD37_17255.
  Deoxyuridine <=> Uracil. Deoxyuridine + Orthophosphate <=> Uracil + 2-Deoxy-D-ribose 1-phosphate (R02484, EC 2.4.2.4, 2.4.2.1). Catalysed by thymidine phosphorylase: SD37_36910; purine-nucleoside phosphorylase: SD37_36725.
  beta-D-Fructose 6-phosphate <=> alpha-D-Glucose 6-phosphate. alpha-D-Glucose 6-phosphate <=> beta-D-Fructose 6-phosphate (R02740, EC 5.3.1.9). Catalysed by glucose-6-phosphate isomerase: SD37_15010.
  2-Deoxy-D-ribose 5-phosphate <=> D-Glyceraldehyde 3-phosphate. 2-Deoxy-D-ribose 5-phosphate <=> D-Glyceraldehyde 3-phosphate + Acetaldehyde (R01066, EC 4.1.2.4). Catalysed by deoxyribose-phosphate aldolase: SD37_36815.
  2-Deoxy-D-ribose 5-phosphate <=> Deoxyribose. 2-Deoxy-D-ribose 5-phosphate + ADP <=> Deoxyribose + ATP (R02750, EC 2.7.1.15). Catalysed by ribokinase: SD37_00250, SD37_01255, SD37_27125.
  3-Oxoacyl-[acyl-carrier protein] <=> (3R)-3-Hydroxyacyl-[acyl-carrier protein]. (3R)-3-Hydroxyacyl-[acyl-carrier protein] + NADP+ <=> 3-Oxoacyl-[acyl-carrier protein] + NADPH + H+ (R02767, EC 1.1.1.100). Catalysed by 3-oxoacyl-[acyl-carrier protein] reductase: SD37_00215, SD37_00740, SD37_07015, SD37_13560, SD37_15480, SD37_16790, SD37_21315, SD37_31265, SD37_40280, SD37_40735.
  UDP-N-acetylmuramoyl-L-alanine <=> UDP-N-acetylmuramoyl-L-alanyl-D-glutamate. ATP + UDP-N-acetylmuramoyl-L-alanine + D-Glutamate <=> ADP + Orthophosphate + UDP-N-acetylmuramoyl-L-alanyl-D-glutamate (R02783, EC 6.3.2.9). Catalysed by UDP-N-acetylmuramoylalanine--D-glutamate ligase: murD (SD37_12505).
  UDP-N-acetylmuramoyl-L-alanyl-gamma-D-glutamyl-L-lysine <=> UDPMurNAc(oyl-L-Ala-D-gamma-Glu-L-Lys-D-Ala-D-Ala). ATP + UDP-N-acetylmuramoyl-L-alanyl-gamma-D-glutamyl-L-lysine + D-Alanyl-D-alanine <=> ADP + Orthophosphate + UDPMurNAc(oyl-L-Ala-D-gamma-Glu-L-Lys-D-Ala-D-Ala) (R04573, EC 6.3.2.10). Catalysed by UDP-N-acetylmuramoyl-tripeptide--D-alanyl-D-alanine ligase: SD37_12495.
  UDPMurNAc(oyl-L-Ala-D-gamma-Glu-L-Lys-D-Ala-D-Ala) <=> MurAc(oyl-L-Ala-D-gamma-Glu-L-Lys-D-Ala-D-Ala)-diphospho-undecaprenol. UDPMurNAc(oyl-L-Ala-D-gamma-Glu-L-Lys-D-Ala-D-Ala) + di-trans,poly-cis-Undecaprenyl phosphate <=> UMP + MurAc(oyl-L-Ala-D-gamma-Glu-L-Lys-D-Ala-D-Ala)-diphospho-undecaprenol (R05629, EC 2.7.8.13). Catalysed by phospho-N-acetylmuramoyl-pentapeptide-transferase: SD37_12500.
  MurAc(oyl-L-Ala-D-gamma-Glu-L-Lys-D-Ala-D-Ala)-diphospho-undecaprenol <=> Undecaprenyl-diphospho-N-acetylmuramoyl-(N-acetylglucosamine)-L-alanyl-gamma-D-glutamyl-L-lysyl-D-alanyl-D-alanine. MurAc(oyl-L-Ala-D-gamma-Glu-L-Lys-D-Ala-D-Ala)-diphospho-undecaprenol + UDP-N-acetyl-alpha-D-glucosamine <=> Undecaprenyl-diphospho-N-acetylmuramoyl-(N-acetylglucosamine)-L-alanyl-gamma-D-glutamyl-L-lysyl-D-alanyl-D-alanine + UDP (R05662, EC 2.4.1.227). Catalysed by UDP-N-acetylglucosamine--N-acetylmuramyl-(pentapeptide) pyrophosphoryl-undecaprenol N-acetylglucosamine transferase: SD37_12515.
  XTP <=> Xanthosine 5'-phosphate. XTP + H2O <=> Xanthosine 5'-phosphate + Diphosphate (R02720, EC 3.6.1.66). Catalysed by XTP/dITP diphosphohydrolase: SD37_07985.
  5-Hydroxyindoleacetaldehyde <=> Serotonin. Serotonin + H2O + Oxygen <=> 5-Hydroxyindoleacetaldehyde + Ammonia + Hydrogen peroxide (R02908, EC 1.4.3.4). Catalysed by monoamine oxidase: SD37_33410.
  Pantetheine <=> Pantetheine 4'-phosphate. ATP + Pantetheine <=> ADP + Pantetheine 4'-phosphate (R02971, EC 2.7.1.33). Catalysed by type I pantothenate kinase: SD37_40925; type III pantothenate kinase: SD37_02975.
  UDP-N-acetylmuramoyl-L-alanine <=> UDP-N-acetylmuramate. ATP + UDP-N-acetylmuramate + L-Alanine <=> ADP + Orthophosphate + UDP-N-acetylmuramoyl-L-alanine (R03193, EC 6.3.2.8). Catalysed by UDP-N-acetylmuramate--alanine ligase: SD37_12520.
  O-Acetyl-L-homoserine <=> L-Cystathionine. O-Acetyl-L-homoserine + L-Cysteine <=> L-Cystathionine + Acetate (R03217, EC 2.5.1.48). Catalysed by cystathionine gamma-synthase: SD37_06050, SD37_41545.
  4-Trimethylammoniobutanal <=> 4-Trimethylammoniobutanoate. 4-Trimethylammoniobutanal + NAD+ + H2O <=> 4-Trimethylammoniobutanoate + NADH + H+ (R03283, EC 1.2.1.3). Catalysed by aldehyde dehydrogenase (NAD+): SD37_09460, SD37_20705, SD37_36820.
  3-Hydroxyphenylacetate <=> 3,4-Dihydroxyphenylacetate. 3-Hydroxyphenylacetate + Oxygen + NADH + H+ <=> 3,4-Dihydroxyphenylacetate + NAD+ + H2O (R03299, EC 1.14.14.9). Catalysed by 4-hydroxyphenylacetate 3-monooxygenase: SD37_21915.
  2-Carboxy-2,5-dihydro-5-oxofuran-2-acetate <=> 3-Carboxy-cis,cis-muconate (R03307, EC 5.5.1.2). Catalysed by 3-carboxy-cis,cis-muconate cycloisomerase: SD37_40070.
  3-Carboxy-cis,cis-muconate <=> 3,4-Dihydroxybenzoate. 3,4-Dihydroxybenzoate + Oxygen <=> 3-Carboxy-cis,cis-muconate (R01631, EC 1.13.11.3). Catalysed by protocatechuate 3,4-dioxygenase, alpha subunit: SD37_29510; protocatechuate 3,4-dioxygenase, beta subunit: SD37_29515.
  2-Carboxy-2,5-dihydro-5-oxofuran-2-acetate <=> 2-Oxo-2,3-dihydrofuran-5-acetate. 2-Carboxy-2,5-dihydro-5-oxofuran-2-acetate <=> 2-Oxo-2,3-dihydrofuran-5-acetate + CO2 (R03470, EC 4.1.1.44). Catalysed by 4-carboxymuconolactone decarboxylase: SD37_04930, SD37_29500.
  3'-AMP <=> Adenosine. 3'-AMP + H2O <=> Adenosine + Orthophosphate (R01562, EC 3.1.3.6). Catalysed by 5'/3'-nucleotidase: SD37_17255.
  3'-UMP <=> Uridine. 3'-UMP + H2O <=> Uridine + Orthophosphate (R01877, EC 3.1.3.6). Catalysed by 5'/3'-nucleotidase: SD37_17255.
  Carbamate <=> Carbamoyl phosphate. ATP + Carbamate <=> ADP + Carbamoyl phosphate (R01395, EC 6.3.5.5). Catalysed by carbamoyl-phosphate synthase large subunit: SD37_14745; carbamoyl-phosphate synthase small subunit: SD37_14740.
  D-Allose 6-phosphate <=> D-Allulose 6-phosphate (R09030, EC 5.3.1.6). Catalysed by ribose 5-phosphate isomerase B: SD37_08315, SD37_31525.
  L-Selenocysteine <=> L-Alanine + Hydrogen selenide. L-Selenocysteine + Reduced acceptor <=> Hydrogen selenide + L-Alanine + Acceptor (R03599, EC 4.4.1.16). Catalysed by cysteine desulfurase / selenocysteine lyase: SD37_28325.
  2-Dehydro-3-deoxy-L-fuconate <=> L-Fuconate. L-Fuconate <=> 2-Dehydro-3-deoxy-L-fuconate + H2O (R03688, EC 4.2.1.68). Catalysed by L-fuconate dehydratase: SD37_29620.
  Aminoacetone <=> Methylglyoxal. Aminoacetone + H2O + Oxygen <=> Methylglyoxal + Ammonia + Hydrogen peroxide (R02529, EC 1.4.3.21, 1.4.3.4). Catalysed by monoamine oxidase: SD37_33410; primary-amine oxidase: SD37_18405.
  Phylloquinone <=> Phylloquinol. Phylloquinone + NADH + H+ <=> Phylloquinol + NAD+ (R03816, EC 1.6.5.2). Catalysed by NAD(P)H dehydrogenase (quinone): SD37_36515; NAD(P)H dehydrogenase (quinone): SD37_12275.
  Glutaminyl-tRNA <=> L-Glutamyl-tRNA(Gln). Glutaminyl-tRNA + L-Glutamate + Orthophosphate + ADP <=> L-Glutamyl-tRNA(Gln) + L-Glutamine + ATP + H2O (R03905, EC 6.3.5.7). Catalysed by aspartyl-tRNA(Asn)/glutamyl-tRNA(Gln) amidotransferase subunit A: SD37_07100, SD37_09060, SD37_41480; aspartyl-tRNA(Asn)/glutamyl-tRNA(Gln) amidotransferase subunit B: SD37_09065; aspartyl-tRNA(Asn)/glutamyl-tRNA(Gln) amidotransferase subunit C: SD37_09055.
  3'-CMP <=> Cytidine. 3'-CMP + H2O <=> Cytidine + Orthophosphate (R02370, EC 3.1.3.6). Catalysed by 5'/3'-nucleotidase: SD37_17255.
  2-Hydroxyglutarate <=> 2-Hydroxyglutaryl-CoA. Acetyl-CoA + 2-Hydroxyglutarate <=> Acetate + 2-Hydroxyglutaryl-CoA (R04000, EC 2.8.3.12). Catalysed by glutaconate CoA-transferase, subunit A: SD37_29530; glutaconate CoA-transferase, subunit B: SD37_29525.
  3-Hydroxyisovaleryl-CoA <=> 3-Methylcrotonyl-CoA. 3-Hydroxyisovaleryl-CoA <=> 3-Methylcrotonyl-CoA + H2O (R04137, EC 4.2.1.17). Catalysed by enoyl-CoA hydratase: SD37_08755, SD37_38475; 3-hydroxyacyl-CoA dehydrogenase / enoyl-CoA hydratase / 3-hydroxybutyryl-CoA epimerase: SD37_07000, SD37_09440.
  Globoside <=> alpha-D-Galactosyl-(1->4)-beta-D-galactosyl-(1->4)-beta-D-glucosyl-(1<->1)-ceramide. alpha-D-Galactosyl-(1->4)-beta-D-galactosyl-(1->4)-beta-D-glucosyl-(1<->1)-ceramide + N-Acetyl-D-galactosamine <=> Globoside + H2O (R04184, EC 3.2.1.52). Catalysed by hexosaminidase: SD37_05450, SD37_25040, SD37_31035.
  alpha-D-Galactosyl-(1->4)-beta-D-galactosyl-(1->4)-beta-D-glucosyl-(1<->1)-ceramide <=> Lactosylceramide. alpha-D-Galactosyl-(1->4)-beta-D-galactosyl-(1->4)-beta-D-glucosyl-(1<->1)-ceramide + H2O <=> D-Galactose + Lactosylceramide (R03618, EC 3.2.1.22). Catalysed by alpha-galactosidase: SD37_07195, SD37_18845, SD37_20615, SD37_31500, SD37_36940.
  (2S,3S)-3-Hydroxy-2-methylbutanoyl-CoA <=> 2-Methylacetoacetyl-CoA. (2S,3S)-3-Hydroxy-2-methylbutanoyl-CoA + NAD+ <=> 2-Methylacetoacetyl-CoA + NADH + H+ (R04203, EC 1.1.1.35). Catalysed by 3-hydroxyacyl-CoA dehydrogenase / enoyl-CoA hydratase / 3-hydroxybutyryl-CoA epimerase: SD37_07000, SD37_09440.
  (2S,3S)-3-Hydroxy-2-methylbutanoyl-CoA <=> 2-Methylbut-2-enoyl-CoA. (2S,3S)-3-Hydroxy-2-methylbutanoyl-CoA <=> 2-Methylbut-2-enoyl-CoA + H2O (R04204, EC 4.2.1.17). Catalysed by enoyl-CoA hydratase: SD37_08755, SD37_38475; 3-hydroxyacyl-CoA dehydrogenase / enoyl-CoA hydratase / 3-hydroxybutyryl-CoA epimerase: SD37_07000, SD37_09440.
  2-Methylbut-2-enoyl-CoA <=> (S)-2-Methylbutanoyl-CoA. (S)-2-Methylbutanoyl-CoA + Acceptor <=> 2-Methylbut-2-enoyl-CoA + Reduced acceptor (R03172, EC 1.3.8.1, 1.3.8.5, 1.3.8.7). Catalysed by butyryl-CoA dehydrogenase: SD37_23125; acyl-CoA dehydrogenase: SD37_04600, SD37_04695, SD37_06975, SD37_09475, SD37_10475, SD37_15335, SD37_15465, SD37_32945; short-chain 2-methylacyl-CoA dehydrogenase: SD37_06945.
  O-1-Alk-1-enyl-2-acyl-sn-glycero-3-phosphoethanolamine <=> 1-Alkenyl-2-acylglycerol. O-1-Alk-1-enyl-2-acyl-sn-glycero-3-phosphoethanolamine + H2O <=> 1-Alkenyl-2-acylglycerol + Ethanolamine phosphate (R07381, EC 3.1.4.3). Catalysed by phospholipase C: SD37_14535, SD37_33855.
  N-Acetyl-D-galactosaminyl-(N-acetylneuraminyl)-D-galactosyl-D-glucosylceramide <=> GM3. N-Acetyl-D-galactosaminyl-(N-acetylneuraminyl)-D-galactosyl-D-glucosylceramide + H2O <=> GM3 + N-Acetyl-D-galactosamine (R04586, EC 3.2.1.52). Catalysed by hexosaminidase: SD37_05450, SD37_25040, SD37_31035.
  GM3 <=> Lactosylceramide. Lactosylceramide + N-Acetylneuraminate <=> GM3 + H2O (R03491, EC 3.2.1.18). Catalysed by sialidase-1: SD37_15670.
  Cortolone <=> Tetrahydrocortisone. Cortolone + NAD+ <=> Tetrahydrocortisone + NADH + H+ (R04831, EC 1.1.1.53). Catalysed by 3alpha(or 20beta)-hydroxysteroid dehydrogenase: SD37_13025.
  Cortol <=> Urocortisol. Cortol + NAD+ <=> Urocortisol + NADH + H+ (R04834, EC 1.1.1.53). Catalysed by 3alpha(or 20beta)-hydroxysteroid dehydrogenase: SD37_13025.
  Pregnanediol <=> Pregnanolone. Pregnanediol + NAD+ <=> Pregnanolone + NADH + H+ (R04847, EC 1.1.1.53). Catalysed by 3alpha(or 20beta)-hydroxysteroid dehydrogenase: SD37_13025.
  Phenylpropanoate <=> cis-3-(Carboxy-ethyl)-3,5-cyclo-hexadiene-1,2-diol. Phenylpropanoate + Oxygen + NADH + H+ <=> cis-3-(Carboxy-ethyl)-3,5-cyclo-hexadiene-1,2-diol + NAD+ (R06782, EC 1.14.12.19). Catalysed by 3-phenylpropionate/trans-cinnamate dioxygenase ferredoxin reductase component: SD37_29635, SD37_39200; 3-phenylpropionate/trans-cinnamate dioxygenase ferredoxin component: SD37_06620.
  5-Hydroxyindoleacetaldehyde <=> 5-Hydroxyindoleacetate. 5-Hydroxyindoleacetaldehyde + NAD+ + H2O <=> 5-Hydroxyindoleacetate + H+ + NADH (R04903, EC 1.2.1.3). Catalysed by aldehyde dehydrogenase (NAD+): SD37_09460, SD37_20705, SD37_36820.
  5-Hydroxykynurenamine <=> 4,6-Dihydroxyquinoline. 5-Hydroxykynurenamine + H2O + Oxygen <=> 4,6-Dihydroxyquinoline + Ammonia + Hydrogen peroxide + H2O (R04908, EC 1.4.3.4). Catalysed by monoamine oxidase: SD37_33410.
  5-Hydroxykynurenamine <=> 5-Hydroxykynurenine. 5-Hydroxykynurenamine + CO2 <=> 5-Hydroxykynurenine (R04909, EC 4.1.1.28). Catalysed by aromatic-L-amino-acid/L-tryptophan decarboxylase: SD37_09875, SD37_28835.
  L-Selenocysteine <=> L-Selenocystathionine. O-Phosphorylhomoserine + L-Selenocysteine <=> L-Selenocystathionine + Orthophosphate (R04944, EC 2.5.1.48). Catalysed by cystathionine gamma-synthase: SD37_06050, SD37_41545.
  Selenohomocysteine <=> L-Selenomethionine. Selenohomocysteine + 5-Methyltetrahydropteroyltri-L-glutamate <=> L-Selenomethionine + Tetrahydropteroyltri-L-glutamate (R09365, EC 2.1.1.13, 2.1.1.14). Catalysed by 5-methyltetrahydrofolate--homocysteine methyltransferase: SD37_19505, SD37_28755; 5-methyltetrahydropteroyltriglutamate--homocysteine methyltransferase: SD37_15285.
  L-Selenomethionine <=> Methaneselenol. L-Selenomethionine + H2O <=> Methaneselenol + Ammonia + 2-Oxobutanoate (R04770, EC 4.4.1.11). Catalysed by methionine-gamma-lyase: SD37_07810.
  L-Selenomethionine <=> Selenomethionyl-tRNA(Met). ATP + L-Selenomethionine + tRNA(Met) <=> AMP + Diphosphate + Selenomethionyl-tRNA(Met) (R04773, EC 6.1.1.10). Catalysed by methionyl-tRNA synthetase: SD37_05525, SD37_16065.
  L-Selenocysteine <=> L-Selenocystathionine. O-Succinyl-L-homoserine + L-Selenocysteine <=> L-Selenocystathionine + Succinate (R04946, EC 2.5.1.48). Catalysed by cystathionine gamma-synthase: SD37_06050, SD37_41545.
  GA2 <=> Lactosylceramide. GA2 + H2O <=> Lactosylceramide + N-Acetyl-D-galactosamine (R03492, EC 3.2.1.52). Catalysed by hexosaminidase: SD37_05450, SD37_25040, SD37_31035.
  Guanosine 3'-phosphate <=> Guanosine. Guanosine 3'-phosphate + H2O <=> Guanosine + Orthophosphate (R02148, EC 3.1.3.6). Catalysed by 5'/3'-nucleotidase: SD37_17255.
  trans-3-Chloroacrylic acid <=> trans-3-Chloroallyl aldehyde. trans-3-Chloroallyl aldehyde + H2O <=> trans-3-Chloroacrylic acid + 2 H+ (R05237, EC 1.2.1.3). Catalysed by aldehyde dehydrogenase (NAD+): SD37_09460, SD37_20705, SD37_36820.
  trans-3-Chloro-2-propene-1-ol <=> trans-1,3-Dichloropropene. trans-1,3-Dichloropropene + H2O <=> trans-3-Chloro-2-propene-1-ol + Hydrochloric acid (R05367, EC 3.8.1.5). Catalysed by haloalkane dehalogenase: SD37_30335, SD37_40865.
  cis-3-Chloroacrylic acid <=> cis-3-Chloroallyl aldehyde. cis-3-Chloroallyl aldehyde + H2O <=> cis-3-Chloroacrylic acid + 2 H+ (R05238, EC 1.2.1.3). Catalysed by aldehyde dehydrogenase (NAD+): SD37_09460, SD37_20705, SD37_36820.
  cis-3-Chloro-2-propene-1-ol <=> cis-1,3-Dichloropropene. cis-1,3-Dichloropropene + H2O <=> cis-3-Chloro-2-propene-1-ol + Hydrochloric acid (R05368, EC 3.8.1.5). Catalysed by haloalkane dehalogenase: SD37_30335, SD37_40865.
  Chloroacetic acid <=> Chloroacetaldehyde. Chloroacetaldehyde + NAD+ + H2O <=> Chloroacetic acid + NADH + H+ (R05286, EC 1.2.1.3). Catalysed by aldehyde dehydrogenase (NAD+): SD37_09460, SD37_20705, SD37_36820.
  2-Chloroethanol <=> 1,2-Dichloroethane. 1,2-Dichloroethane + H2O <=> 2-Chloroethanol + Hydrochloric acid (R05284, EC 3.8.1.5). Catalysed by haloalkane dehalogenase: SD37_30335, SD37_40865.
  Chloroacetic acid <=> Glycolate. Chloroacetic acid + H2O <=> Glycolate + Hydrochloric acid (R05287, EC 3.8.1.2, 3.8.1.3). Catalysed by 2-haloacid dehalogenase: SD37_17865; haloacetate dehalogenase: SD37_00825, SD37_24470.
  Adipate semialdehyde <=> Adipate. Adipate semialdehyde + NADP+ + H2O <=> Adipate + NADPH + H+ (R05099, EC 1.2.1.4). Catalysed by NADP-dependent aldehyde dehydrogenase: SD37_24610.
  Adipyl-CoA <=> 5-Carboxy-2-pentenoyl-CoA. Adipyl-CoA + FAD <=> 5-Carboxy-2-pentenoyl-CoA + FADH2 (R06943, EC 1.3.99.-). Catalysed by acyl-CoA dehydrogenase: SD37_17475.
  cis-2-Chloro-4-carboxymethylenebut-2-en-1,4-olide <=> 2-Chloromaleylacetate. cis-2-Chloro-4-carboxymethylenebut-2-en-1,4-olide + H2O <=> 2-Chloromaleylacetate (R05511, EC 3.1.1.45). Catalysed by carboxymethylenebutenolidase: SD37_32550, SD37_40350.
  Cobalt-precorrin 3 <=> Cobalt-precorrin 4. Cobalt-precorrin 3 + S-Adenosyl-L-methionine <=> Cobalt-precorrin 4 + S-Adenosyl-L-homocysteine (R05809, EC 2.1.1.131). Catalysed by precorrin-2 C20-methyltransferase / precorrin-3B C17-methyltransferase: SD37_32805.
  L-Allothreonine <=> Glycine. L-Allothreonine <=> Glycine + Acetaldehyde (R06171, EC 4.1.2.48). Catalysed by threonine aldolase: SD37_01560, SD37_09300.
  (R,R)-Tartaric acid <=> 2-Hydroxy-3-oxosuccinate. (R,R)-Tartaric acid + NAD+ <=> 2-Hydroxy-3-oxosuccinate + NADH + H+ (R06180, EC 1.1.1.93). Catalysed by tartrate dehydrogenase/decarboxylase / D-malate dehydrogenase: SD37_07070, SD37_26115.
  (R)-Lipoate <=> Lipoyl-AMP. ATP + (R)-Lipoate <=> Diphosphate + Lipoyl-AMP (R07770, EC 6.3.1.20). Catalysed by lipoate---protein ligase: SD37_28475.
  4-Fluoromuconolactone <=> 2-Maleylacetate. 4-Fluoromuconolactone + H2O <=> 2-Maleylacetate + Hydrofluoric acid (R08121, EC 3.1.1.45). Catalysed by carboxymethylenebutenolidase: SD37_32550, SD37_40350.
  7,9,12-Decaketide intermediate 4 <=> 7,9,12-Decaketide intermediate 5. 7,9,12-Decaketide intermediate 4 + NADPH + H+ <=> 7,9,12-Decaketide intermediate 5 + NADP+ (R09264, EC 1.1.1.-). Catalysed by ketoreductase: SD37_09340.
  7,9,12-Decaketide intermediate 6 <=> 12-Deoxyaklanonic acid (R09326). Catalysed by cyclase: SD37_34190.
  1D-chiro-Inositol <=> 1-Keto-D-chiro-inositol. 1D-chiro-Inositol + NAD+ <=> 1-Keto-D-chiro-inositol + NADH + H+ (R09951, EC 1.1.1.369). Catalysed by myo-inositol 2-dehydrogenase / D-chiro-inositol 1-dehydrogenase: SD37_29355.
  Linamarin <=> Acetone cyanohydrin. Linamarin + H2O <=> Acetone cyanohydrin + beta-D-Glucose (R10040, EC 3.2.1.21). Catalysed by beta-glucosidase: SD37_23490, SD37_23495, SD37_24025, SD37_36580; beta-glucosidase: SD37_10030, SD37_17890, SD37_21695, SD37_22115, SD37_25915, SD37_41415.
  L-Allothreonine <=> L-2-Amino-3-oxobutanoic acid. L-Allothreonine + NADP+ <=> L-2-Amino-3-oxobutanoic acid + NADPH + H+ (R10851, EC 1.1.1.381). Catalysed by 3-hydroxy acid dehydrogenase / malonic semialdehyde reductase: SD37_32140.
  (S)-2-Aminobutanoate <=> 2-Oxobutanoate. (S)-2-Aminobutanoate + 2-Oxoglutarate <=> 2-Oxobutanoate + L-Glutamate (R10991, EC 2.6.1.42). Catalysed by branched-chain amino acid aminotransferase: SD37_28100.
  (S)-2-Aminobutanoate <=> gamma-L-Glutamyl-L-2-aminobutyrate. ATP + L-Glutamate + (S)-2-Aminobutanoate <=> ADP + Orthophosphate + gamma-L-Glutamyl-L-2-aminobutyrate (R10993, EC 6.3.2.2). Catalysed by glutamate---cysteine ligase: SD37_19245.
  (R)-Lipoate <=> Enzyme N6-(lipoyl)lysine. ATP + (R)-Lipoate + [Lipoyl-carrier protein]-L-lysine <=> Protein N6-(lipoyl)lysine + AMP + Diphosphate (R11143, EC 6.3.1.20). Catalysed by lipoate---protein ligase: SD37_28475.
  (R)-Lipoate <=> Lipoylprotein. ATP + (R)-Lipoate + Glycine cleavage system H <=> Lipoylprotein + AMP + Diphosphate (R12433, EC 6.3.1.20). Catalysed by lipoate---protein ligase: SD37_28475.
  Dihydrolipoate <=> Dihydrolipoyl-AMP. ATP + Dihydrolipoate <=> Dihydrolipoyl-AMP + Diphosphate (R12434). Catalysed by lipoate---protein ligase: SD37_28475.
  Bilirubin <=> Biliverdin. Bilirubin + Oxidised coenzyme F420-(gamma-Glu)n <=> Biliverdin + Reduced coenzyme F420-(gamma-Glu)n (R12481, EC 1.3.98.-). Catalysed by F420H(2)-dependent biliverdin reductase: SD37_33120.
  Daidzin <=> Daidzein. Daidzin + H2O <=> Daidzein + beta-D-Glucose (R13051, EC 3.2.1.21). Catalysed by beta-glucosidase: SD37_23490, SD37_23495, SD37_24025, SD37_36580; beta-glucosidase: SD37_10030, SD37_17890, SD37_21695, SD37_22115, SD37_25915, SD37_41415.
  2-Aminoethylphosphonate <=> Phosphonoacetaldehyde. 2-Aminoethylphosphonate + Oxygen + H2O <=> Phosphonoacetaldehyde + Ammonia + Hydrogen peroxide (R13389, EC 1.5.3.27). Catalysed by 2-(methylaminoethyl)phosphonate oxidase: SD37_13760.
  D-Cysteate <=> Pyruvate. D-Cysteate + H2O <=> Pyruvate + HSO3- + Ammonia (R13759). Catalysed by L-cysteate sulfo-lyase: SD37_39110.
  Acyl-[acyl-carrier protein] + Malonyl-[acyl-carrier protein] <=> 3-Oxoacyl-[acyl-carrier protein] + CO2 + Acyl-carrier protein (R02768, EC 2.3.1.179). Catalysed by 3-oxoacyl-[acyl-carrier-protein] synthase II: SD37_09600, SD37_16840, SD37_28435, SD37_34645.
  1,3,4,6-Tetrachloro-1,4-cyclohexadiene + H2O <=> 2,4,5-Trichloro-2,5-cyclohexadiene-1-ol + Hydrochloric acid (R05369, EC 3.8.1.5). Catalysed by haloalkane dehalogenase: SD37_30335, SD37_40865.
  2,4,5-Trichloro-2,5-cyclohexadiene-1-ol + H2O <=> 2,5-Dichloro-2,5-cyclohexadiene-1,4-diol + Hydrochloric acid (R05370, EC 3.8.1.5). Catalysed by haloalkane dehalogenase: SD37_30335, SD37_40865.

Other genes on the map:
  SD37_05625: stearoyl-CoA 9-desaturase [K00507; EC 1.14.19.1]
  SD37_08805: stearoyl-CoA 9-desaturase [K00507; EC 1.14.19.1]
  SD37_11040: fatty acid desaturase [K00507; EC 1.14.19.1]
  SD37_11045: fatty acid desaturase [K00507; EC 1.14.19.1]
  SD37_15060: stearoyl-CoA 9-desaturase [K00507; EC 1.14.19.1]
  SD37_31505: ketosteroid isomerase [K01822; EC 5.3.3.1]
  SD37_07605: ATP synthase F0 subunit A [K02108]
  SD37_07615: F0F1 ATP synthase subunit B [K02109]
  SD37_07610: ATP F0F1 synthase subunit C [K02110]
  SD37_09575: ATP F0F1 synthase subunit C [K02110]
  SD37_07625: F0F1 ATP synthase subunit alpha [K02111; EC 7.1.2.2, 7.2.2.1]
  SD37_07635: F0F1 ATP synthase subunit beta [K02112; EC 7.1.2.2, 7.2.2.1]
  SD37_07620: F0F1 ATP synthase subunit delta [K02113]
  SD37_07640: F0F1 ATP synthase subunit epsilon [K02114]
  SD37_07630: F0F1 ATP synthase subunit gamma [K02115]
  SD37_07870: cytochrome c oxidase subunit I [K02274; EC 7.1.1.9]
  SD37_15715: cytochrome c oxidase subunit I [K02274; EC 7.1.1.9]
  SD37_28030: cytochrome C oxidase subunit II [K02275; EC 7.1.1.9]
  SD37_27985: cytochrome B [K02276; EC 7.1.1.9]
  SD37_12485: cell division protein FtsI [K03587; EC 3.4.16.4]
  SD37_05870: NADH dehydrogenase [K03885; EC 1.6.5.9]
  SD37_15965: NADH dehydrogenase [K03885; EC 1.6.5.9]
  SD37_26300: oxidoreductase [K03885; EC 1.6.5.9]
  SD37_27980: cytochrome C [K03889; EC 7.1.1.8]
  SD37_27975: menaquinol-cytochrome C reductase [K03890; EC 7.1.1.8]
  SD37_27970: menaquinol-cytochrome C reductase [K03891; EC 7.1.1.8]
  SD37_41590: penicillin-binding protein [K05364]
  SD37_36995: peptidase M15 [K07258; EC 3.4.16.4]
  SD37_02875: D-alanyl-D-alanine carboxypeptidase/D-alanyl-D-alanine-endopeptidase [K07259; EC 3.4.16.4, 3.4.21.-]
  SD37_14180: peptidase M15 [K07260; EC 3.4.17.14]
  SD37_33750: peptidase M15 [K07260; EC 3.4.17.14]
  SD37_34065: glycosyl hydrolase [K08738]
  SD37_16055: L-lysine 6-monooxygenase [K10531; EC 1.14.13.195, 1.14.13.196]
  SD37_18865: L-lysine 6-monooxygenase [K10531; EC 1.14.13.195, 1.14.13.196]
  SD37_00510: hypothetical protein [K13687; EC 2.4.2.-]
  SD37_07555: arabinofuranosyltransferase [K13687; EC 2.4.2.-]
  SD37_31915: enediyne biosynthesis protein [K21160]
  SD37_32045: enediyne biosynthesis protein [K21161]
  SD37_32040: RNA-binding protein [K21162]
  SD37_32035: enediyne biosynthesis protein [K21163]
  SD37_32030: cytochrome P450 [K21164]
  SD37_32025: regulator [K21165]
  SD37_32020: glucose-methanol-choline oxidoreductase [K21166]
  SD37_05930: TIGR03084 family protein [K21167]
  SD37_34215: hypothetical protein [K21297; EC 1.5.1.36]
  SD37_24095: acid phosphatase [K21302; EC 3.1.3.64]
  SD37_28505: fatty acid desaturase [K22769; EC 1.14.19.-]
  SD37_28500: ferredoxin reductase [K22770]
  SD37_28025: cytochrome C oxidase subunit IV [K27109; EC 7.1.1.9]

Modules complete in this genome:
  Valine/isoleucine biosynthesis, pyruvate => valine / 2-oxobutanoate => isoleucine (M00019)
  Serine biosynthesis, glycerate-3P => serine (M00020)
  GABA (gamma-Aminobutyrate) shunt (M00027)
  C10-C20 isoprenoid biosynthesis, bacteria (M00364)
  C10-C20 isoprenoid biosynthesis, archaea (M00365)
  Histidine biosynthesis, PRPP => histidine (M00026)
  Ornithine biosynthesis, glutamate => ornithine (M00028)
  Methionine degradation (M00035)
  De novo purine biosynthesis, PRPP + glutamine => IMP (M00048)
  Adenine ribonucleotide biosynthesis, IMP => ADP,ATP (M00049)
  Guanine ribonucleotide biosynthesis, IMP => GDP,GTP (M00050)
  Pyrimidine ribonucleotide biosynthesis, UMP => UDP/UTP,CDP/CTP (M00052)
  Polyamine biosynthesis, arginine => ornithine => putrescine (M00134)
  Ectoine biosynthesis, aspartate => ectoine (M00033)
  Deoxyribonucleotide biosynthesis, ADP/GDP/CDP/UDP => dATP/dGTP/dCTP/dUTP (M00053)
  Leucine degradation, leucine => acetoacetate + acetyl-CoA (M00036)
  beta-Oxidation, acyl-CoA synthesis (M00086)
  GABA biosynthesis, eukaryotes, putrescine => GABA (M00135)
  NADH:quinone oxidoreductase, prokaryotes (M00144)
  Succinate dehydrogenase, prokaryotes (M00149)
  Citrate cycle, first carbon oxidation, oxaloacetate => 2-oxoglutarate (M00010)
  Citrate cycle, second carbon oxidation, 2-oxoglutarate => oxaloacetate (M00011)
  Glyoxylate cycle (M00012)
  Glycolysis, core module involving three-carbon compounds (M00002)
  Gluconeogenesis, oxaloacetate => fructose-6P (M00003)
  Pentose phosphate pathway (Pentose phosphate cycle) (M00004)
  PRPP biosynthesis, ribose-5P => PRPP (M00005)
  Pentose phosphate pathway, oxidative phase, glucose-6P => ribulose-5P (M00006)
  Glycolysis (Embden-Meyerhof pathway), glucose => pyruvate (M00001)
  NAD biosynthesis, aspartate => quinolinate => NAD (M00115)
  Pentose phosphate pathway, non-oxidative phase, fructose-6P => ribose-5P (M00007)
  Entner-Doudoroff pathway, glucose-6P => glyceraldehyde-3P + pyruvate (M00008)
  Citrate cycle (TCA cycle, Krebs cycle) (M00009)
  Proline biosynthesis, glutamate => proline (M00015)
  Lysine biosynthesis, succinyl-DAP pathway, aspartate => lysine (M00016)
  Threonine biosynthesis, aspartate => homoserine => threonine (M00018)
  Coenzyme A biosynthesis, pantothenate => CoA (M00120)
  Cobalamin biosynthesis, cobyrinate a,c-diamide => cobalamin (M00122)
  Biotin biosynthesis, pimeloyl-ACP/CoA => biotin (M00123)
  C5 isoprenoid biosynthesis, non-mevalonate pathway (M00096)
  Lycopene biosynthesis, geranylgeranyl-PP => lycopene (M00097)
  Propanoyl-CoA metabolism, propanoyl-CoA => succinyl-CoA (M00741)
  Assimilatory sulfate reduction, sulfate => H2S (M00176)
  Type II polyketide backbone biosynthesis, acyl-CoA + malonyl-CoA => polyketide (M00778)
  Cytochrome bc1 complex respiratory unit (M00151)
  Cytochrome c oxidase, prokaryotes (M00155)
  Betaine biosynthesis, choline => betaine (M00555)
  Glycine cleavage system (M00621)
  Galactose degradation, Leloir pathway, galactose => alpha-D-glucose-1P (M00632)
  UDP-Gal biosynthesis, Gal => UDP-Gal (M00554)
  Isoleucine biosynthesis, threonine => 2-oxobutanoate => isoleucine (M00570)
  F-type ATPase, prokaryotes and chloroplasts (M00157)
  Leucine biosynthesis, 2-oxoisovalerate => 2-oxoisocaproate (M00432)
  Pyruvate oxidation, pyruvate => acetyl-CoA (M00307)
  beta-Oxidation (M00087)
  Phosphatidylcholine (PC) biosynthesis, PE => PC (M00091)
  Phosphatidylethanolamine (PE) biosynthesis, PA => PS => PE (M00093)
  Neocarzinostatin naphthoate moiety biosynthesis, malonyl-CoA => 2-hydroxy-5-methyl-1-naphthoate => 2-hydroxy-7-methoxy-5-methyl-1-naphthoyl-CoA (M00830)
  9-membered enediyne core biosynthesis, malonyl-CoA => 3-hydroxyhexadeca-4,6,8,10,12,14-hexaenoyl-ACP => 9-membered enediyne core (M00824)
  Arginine biosynthesis, ornithine => arginine (M00844)
  Siroheme biosynthesis, glutamyl-tRNA => siroheme (M00846)
  dTDP-L-Rha biosynthesis, Glc-1P => dTDP-L-Rha (M00793)
  Glycogen biosynthesis, glucose-1P => glycogen/starch (M00854)
  Lipoic acid biosynthesis, plants and bacteria, octanoyl-ACP => dihydrolipoyl-E2/H (M00881)
  Pyrimidine deoxyribonucleotide biosynthesis, UDP => dTTP (M00938)
  Proline degradation, proline => glutamate (M00970)
  Proline metabolism (M00972)
  Heme biosynthesis, bacteria, glutamyl-tRNA => coproporphyrin III => heme (M00926)
  UDP-GlcNAc biosynthesis, prokaryotes, Fru-6P => UDP-GlcNAc (M00909)
  Pyridoxal phosphate biosynthesis, R5P + glyceraldehyde-3P + glutamine => pyridoxal-P (M00916)
  UDP-MurNAc biosynthesis, Fru-6P => UDP-MurNAc (M00995)
  Ornithine-ammonia cycle (M00978)
  Galactofuranan biosynthesis, decaprenyl phosphate + UDP-GlcNAc (+ dTDP-Rha/UDP-Galf) => GL-5 (M00888)
  UDP-Galf biosynthesis, UDP-Glc => UDP-Galf (M01004)

Related pathways:
  Glycolysis / Gluconeogenesis; Citrate cycle (TCA cycle); Pentose phosphate pathway; Pentose and glucuronate interconversions; Fructose and mannose metabolism; Galactose metabolism; Ascorbate and aldarate metabolism; Fatty acid biosynthesis; Fatty acid degradation; Secondary bile acid biosynthesis; Ubiquinone and other terpenoid-quinone biosynthesis; Oxidative phosphorylation; Arginine biosynthesis; Purine metabolism; Pyrimidine metabolism; Alanine, aspartate and glutamate metabolism; Tetracycline biosynthesis; Glycine, serine and threonine metabolism; Monobactam biosynthesis; Cysteine and methionine metabolism; Valine, leucine and isoleucine degradation; Valine, leucine and isoleucine biosynthesis; Lysine biosynthesis; Lysine degradation; Penicillin and cephalosporin biosynthesis; Arginine and proline metabolism; Carbapenem biosynthesis; Histidine metabolism; Tyrosine metabolism; Phenylalanine metabolism; Chlorocyclohexane and chlorobenzene degradation; Benzoate degradation; Fluorobenzoate degradation; Tryptophan metabolism; Phenylalanine, tyrosine and tryptophan biosynthesis; Novobiocin biosynthesis; Staurosporine biosynthesis; Phenazine biosynthesis; beta-Alanine metabolism; Taurine and hypotaurine metabolism; Selenocompound metabolism; Cyanoamino acid metabolism; D-Amino acid metabolism; Glutathione metabolism; Starch and sucrose metabolism; Other glycan degradation; Other types of O-glycan biosynthesis; Mannose type O-glycan biosynthesis; Amino sugar and nucleotide sugar metabolism; Streptomycin biosynthesis; Polyketide sugar unit biosynthesis; Acarbose and validamycin biosynthesis; Lipopolysaccharide biosynthesis; O-Antigen nucleotide sugar biosynthesis; O-Antigen repeat unit biosynthesis; Exopolysaccharide biosynthesis; Peptidoglycan biosynthesis; Teichoic acid biosynthesis; Glycerolipid metabolism; Inositol phosphate metabolism; Glycerophospholipid metabolism; Ether lipid metabolism; alpha-Linolenic acid metabolism; Sphingolipid metabolism; Pyruvate metabolism; Dioxin degradation; Xylene degradation; Toluene degradation; Chloroalkane and chloroalkene degradation; Aminobenzoate degradation; Glyoxylate and dicarboxylate metabolism; Nitrotoluene degradation; Propanoate metabolism; Styrene degradation; Butanoate metabolism; C5-Branched dibasic acid metabolism; One carbon pool by folate; Methane metabolism; Carbon fixation by Calvin cycle; Other carbon fixation pathways; Thiamine metabolism; Riboflavin metabolism; Vitamin B6 metabolism; Nicotinate and nicotinamide metabolism; Pantothenate and CoA biosynthesis; Biotin metabolism; Lipoic acid metabolism; Folate biosynthesis; Atrazine degradation; Porphyrin metabolism; Terpenoid backbone biosynthesis; Limonene degradation; Carotenoid biosynthesis; Pinene, camphor and geraniol degradation; Sesquiterpenoid and triterpenoid biosynthesis; Nitrogen metabolism; Sulfur metabolism; Caprolactam degradation; Degradation of flavonoids; Steroid degradation; Biosynthesis of various antibiotics; Biosynthesis of various plant secondary metabolites; Biosynthesis of unsaturated fatty acids; Biosynthesis of ansamycins; Biosynthesis of siderophore group nonribosomal peptides; Biosynthesis of vancomycin group antibiotics; Biosynthesis of type II polyketide backbone; Biosynthesis of type II polyketide products; Biosynthesis of enediyne antibiotics
